Cardiolipin Biosynthesis CL(13:0/15:0/18:0/a-25:0) (SMP0666640)

Organism: Rattus norvegicus
Category: Metabolite Pathway / Metabolic
Propagated by homology from SMP0225946

Description:
Cardiolipin (CL) is an important component of the inner mitochondrial membrane where it constitutes about 20% of the total lipid composition. It is essential for the optimal function of numerous enzymes that are involved in mitochondrial energy metabolism (Wikipedia). Cardiolipin biosynthesis occurs mainly in the mitochondria, but there also exists an alternative synthesis route for CDP-diacylglycerol that takes place in the endoplasmic reticulum. This second route may supplement this pathway. All membrane-localized enzymes are coloured dark green in the image. First, dihydroxyacetone phosphate (or glycerone phosphate) from glycolysis is used by the cytosolic enzyme glycerol-3-phosphate dehydrogenase [NAD(+)] to synthesize sn-glycerol 3-phosphate. Second, the mitochondrial outer membrane enzyme glycerol-3-phosphate acyltransferase esterifies an acyl-group to the sn-1 position of sn-glycerol 3-phosphate to form 1-acyl-sn-glycerol 3-phosphate (lysophosphatidic acid or LPA). Third, the enzyme 1-acyl-sn-glycerol-3-phosphate acyltransferase converts LPA into phosphatidic acid (PA or 1,2-diacyl-sn-glycerol 3-phosphate) by esterifying an acyl-group to the sn-2 position of the glycerol backbone. PA is then transferred to the inner mitochondrial membrane to continue cardiolipin synthesis. Fourth, magnesium-dependent phosphatidate cytidylyltransferase catalyzes the conversion of PA into CDP-diacylglycerol. Fifth, CDP-diacylglycerol--glycerol-3-phosphate 3-phosphatidyltransferase synthesizes phosphatidylglycerophosphate (PGP). Sixth, phosphatidylglycerophosphatase and protein-tyrosine phosphatase dephosphorylates PGP to form phosphatidylglycerol (PG). Last, cardiolipin synthase catalyzes the synthesis of cardiolipin by transferring a phosphatidyl group from a second CDP-diacylglycerol to PG. It requires a divalent metal cation cofactor.

References:
PMID 15057822, PMID 22673903, PMID 15489334, PMID 15632090